One subsystem of AGORA2 Helicobacter pylori HP250BFiV, a genome-scale metabolic model of Helicobacter pylori HP250BFiV, version 2.01: 9 reactions and 7 genes.
Reactions are grouped by the subsystem they have in other AGORA2 strains.

1. acetyl-CoA C-acyltransferase (butanoyl-CoA) (r), EC 2.3.1.16
   Acetyl-CoA + Butanoyl-CoA <=> 3-Oxohexanoyl-CoA + CoA  (cytoplasm)
   Genes: HMPREF1446_RS02820 or WP_025448359.1 or HMPREF1446_RS02820

2. acetyl-CoA C-acyltransferase (hexanoyl-CoA) (r), EC 2.3.1.16
   Acetyl-CoA + Hexanoyl-CoA (n-C6:0CoA) <=> 3-Oxooctanoyl-CoA + CoA  (cytoplasm)
   Genes: HMPREF1446_RS02820

3. acetyl-CoA C-acyltransferase (octanoyl-CoA) (r), EC 2.3.1.16
   Acetyl-CoA + Octanoyl-CoA (n-C8:0CoA) <=> 3-Oxodecanoyl-CoA + CoA  (cytoplasm)
   Genes: HMPREF1446_RS02820

4. acetyl-CoA C-acyltransferase (decanoyl-CoA) (r), EC 2.3.1.16
   Acetyl-CoA + Decanoyl-CoA (n-C10:0CoA) <=> 3-Oxododecanoyl-CoA + CoA  (cytoplasm)
   Genes: HMPREF1446_RS02820

5. acetyl-CoA C-acyltransferase (dodecanoyl-CoA) (r), EC 2.3.1.16
   Acetyl-CoA + Dodecanoyl-CoA (n-C12:0CoA) <=> 3-Oxotetradecanoyl-CoA + CoA  (cytoplasm)
   Genes: HMPREF1446_RS02820

6. acetyl-CoA C-acyltransferase (tetradecanoyl-CoA) (r), EC 2.3.1.16
   Acetyl-CoA + Tetradecanoyl-CoA (n-C14:0CoA) <=> 3-oxopalmitoyl-CoA(4-) + CoA  (cytoplasm)
   Genes: HMPREF1446_RS02820

7. O-Acylcarnitine acylhydrolase
   H2O + O-Acylcarnitine <=> R total + L-Carnitine + H+  (cytoplasm)
   Genes: WP_001949202.1

8. Acetyl Coenzyme A Acp Transacylase, EC 2.3.1.38
   acyl carrier protein + Acetyl-CoA <=> Acetyl-ACP + CoA  (cytoplasm)
   Genes: HMPREF1446_RS07120 and HMPREF1446_RS08020

9. Palmitoyl-CoA:retinol O-acyltransferase
   O2 + Palmitoyl-CoA (n-C16:0CoA) + All-trans-Retinol => Retinyl Palmitate + CoA + H2O  (cytoplasm)
   Genes: HMPREF1446_RS03110 or WP_025448429.1

Genes: HMPREF1446_RS02820, WP_025448359.1, WP_001949202.1, HMPREF1446_RS07120, HMPREF1446_RS08020, HMPREF1446_RS03110, WP_025448429.1

Subsystem: Fatty acid oxidation